Pathway: Sulfur cycle - Ornithinimicrobium faecis
KEGG pathway ofa01320
Organism: Ornithinimicrobium faecis (Prokaryotes > Bacteria > Actinomycetota > Ornithinimicrobium)
The steps and any description are KEGG's general ones. This genome's genes are matched to them by orthology.
Class: Pathway map

[Reactions]
Sulfate => Adenylyl sulfate. ATP + Sulfate <=> Diphosphate + Adenylyl sulfate (R00529, EC 2.7.7.4). Catalysed by sulfate adenylyltransferase subunit 1: NF556_20195; sulfate adenylyltransferase subunit 2: cysD (NF556_20200); sulfate adenylyltransferase: cysC (NF556_20180).
Hydrogen sulfide => L-Cysteine. O-Acetyl-L-serine + Hydrogen sulfide <=> L-Cysteine + Acetate (R00897, EC 2.5.1.47). Catalysed by cysteine synthase: cysK (NF556_01855).

[Modules complete in this genome]
Cysteine biosynthesis, serine => cysteine (M00021)
